Phenylobacterium-zucineum (paromita98/RECONSTRUCTION-OF-GENOME-SCALE-METABOLIC-MODEL): vitamin E biosynthesis (tocopherols)
Organism: Phenylobacterium zucineum
4 reactions and 2 genes.

reaction | equation | compartment | EC | gene rule | PMID
rxn00999_c0: Phenylpyruvate:oxygen oxidoreductase (hydroxylating,decarboxylating) | O2 + Phenylpyruvate => CO2 + 2-Hydroxyphenylacetate | cytosol | 1.13.11.27 | NC_011144_1_3249810_3248758 | -
rxn01827_c0: 4-Hydroxyphenylpyruvate:oxygen oxidoreductase (hydroxylating,decarboxylating) | O2 + p-hydroxyphenylpyruvate => CO2 + Homogentisate | cytosol | 1.13.11.27 | NC_011144_1_3249810_3248758 | -
rxn05004_c0: S-adenosyl-L-methionine:gamma-tocopherol 5-O-methyltransferase | S-Adenosyl-L-methionine + gamma-Tocopherol => H+ + S-Adenosyl-homocysteine + Vitamin E | cytosol | 2.1.1.95 | NC_011144_1_3487843_3488850 | -
rxn07335_c0: S-adenosyl-L-methionine:delta-tocopherol 5-O-methyltransferase | S-Adenosyl-L-methionine + delta-Tocopherol => H+ + S-Adenosyl-homocysteine + beta-Tocopherol | cytosol | 2.1.1.95 | NC_011144_1_3487843_3488850 | -